Cardiolipin Biosynthesis CL(a-13:0/i-18:0/a-25:0/18:2(9Z,11Z)) (SMP0047281, PW048187)

Organism: Homo sapiens
Category: Disease

Reactions
1. NADH + Dihydroxyacetone phosphate + Hydrogen Ion => NAD + Glycerol 3-phosphate; catalyst: Glycerol-3-phosphate dehydrogenase [NAD(+)], cytoplasmic (GPD1)
2. Anteisotridecanoyl-CoA + Glycerol 3-phosphate => Coenzyme A + LPA(a-13:0/0:0); catalyst: Glycerol-3-phosphate acyltransferase 1, mitochondrial (GPAM)
3. Isooctadecanoyl-CoA + LPA(a-13:0/0:0) => Coenzyme A + PA(a-13:0/i-18:0); catalyst: 1-acyl-sn-glycerol-3-phosphate acyltransferase epsilon (AGPAT5)
4. Cytidine triphosphate + PA(a-13:0/i-18:0) => CDP-DG(a-13:0/i-18:0) + Pyrophosphate; catalyst: Phosphatidate cytidylyltransferase 2 (CDS2); EC 2.7.7.41
5. CDP-DG(a-13:0/i-18:0) + Glycerol 3-phosphate => Cytidine monophosphate + PGP(a-13:0/i-18:0); catalyst: CDP-diacylglycerol--glycerol-3-phosphate 3-phosphatidyltransferase, mitochondrial (PGS1); EC 2.7.8.5
6. Water + PGP(a-13:0/i-18:0) => PG(a-13:0/i-18:0) + Phosphate; catalyst: Phosphatidylglycerophosphatase and protein-tyrosine phosphatase 1 (PTPMT1)
7. PG(a-13:0/i-18:0) + CDP-DG(a-25:0/18:2(9Z,11Z)) => Cytidine monophosphate + CL(a-13:0/i-18:0/a-25:0/18:2(9Z,11Z)); catalyst: Cardiolipin synthase (CRLS1)

Linked pathways
Glycolysis via Dihydroxyacetone phosphate

Proteins
Phosphatidate cytidylyltransferase 2 (CDS2, O95674); Cardiolipin synthase (CRLS1, Q9UJA2); CDP-diacylglycerol--glycerol-3-phosphate 3-phosphatidyltransferase, mitochondrial (PGS1, Q32NB8); Glycerol-3-phosphate acyltransferase 1, mitochondrial (GPAM, Q9HCL2); Glycerol-3-phosphate dehydrogenase [NAD(+)], cytoplasmic (GPD1, P21695); Phosphatidylglycerophosphatase and protein-tyrosine phosphatase 1 (PTPMT1, Q8WUK0); 1-acyl-sn-glycerol-3-phosphate acyltransferase epsilon (AGPAT5, Q9NUQ2)

Metabolites
Anteisotridecanoyl-CoA; CDP-DG(a-13:0/i-18:0); CDP-DG(a-25:0/18:2(9Z,11Z)); CL(a-13:0/i-18:0/a-25:0/18:2(9Z,11Z)); Coenzyme A; Cytidine monophosphate; Cytidine triphosphate; Dihydroxyacetone phosphate; Glycerol 3-phosphate; Hydrogen Ion; Isooctadecanoyl-CoA; LPA(a-13:0/0:0); NAD; NADH; PA(a-13:0/i-18:0); PG(a-13:0/i-18:0); PGP(a-13:0/i-18:0); Phosphate; Pyrophosphate; Water

Description
Cardiolipin (CL) is an important component of the inner mitochondrial membrane where it constitutes about 20% of the total lipid composition. It is essential for the optimal function of numerous enzymes that are involved in mitochondrial energy metabolism. (Wikipedia) Cardiolipin biosynthesis occurs mainly in the mitochondria, but there also exists an alternative synthesis route for CDP-diacylglycerol that takes place in the endoplasmic reticulum. This second route may supplement this pathway. All membrane-localized enzymes are coloured dark green in the image. First, dihydroxyacetone phosphate (or glycerone phosphate) from glycolysis is used by the cytosolic enzyme glycerol-3-phosphate dehydrogenase [NAD(+)] to synthesize sn-glycerol 3-phosphate. Second, the mitochondrial outer membrane enzyme glycerol-3-phosphate acyltransferase esterifies an acyl-group to the sn-1 position of sn-glycerol 3-phosphate to form 1-acyl-sn-glycerol 3-phosphate (lysophosphatidic acid or LPA). Third, the enzyme 1-acyl-sn-glycerol-3-phosphate acyltransferase converts LPA into phosphatidic acid (PA or 1,2-diacyl-sn-glycerol 3-phosphate) by esterifying an acyl-group to the sn-2 position of the glycerol backbone. PA is then transferred to the inner mitochondrial membrane to continue cardiolipin synthesis. Fourth, magnesium-dependent phosphatidate cytidylyltransferase catalyzes the conversion of PA into CDP-diacylglycerol. Fifth, CDP-diacylglycerol--glycerol-3-phosphate 3-phosphatidyltransferase synthesizes phosphatidylglycerophosphate (PGP). Sixth, phosphatidylglycerophosphatase and protein-tyrosine phosphatase dephosphorylates PGP to form phosphatidylglycerol (PG). Last, cardiolipin synthase catalyzes the synthesis of cardiolipin by transferring a phosphatidyl group from a second CDP-diacylglycerol to PG. It requires a divalent metal cation cofactor. Newly synthesized cardiolipins undergo remodeling, a process carried out by the enzyme tafazzin. A mutated tafazzin gene disrupts this post-synthetic remodeling and causes Barth syndrome (BTHS), an X-linked human disease (PMID: 16973164). BTHS patients seem to lack acyl specificity and consequently, many potential cardiolipin species can exist (PMID: 16226238).

References
PMID 16678169, PMID 21173190, PMID 22409430, PMID 18238778, PMID 16460752, PMID 24549054, PMID 7772607, PMID 14702039, PMID 17974005